Amino sugar and nucleotide sugar metabolism in an organism or community that the file does not name
Subsystem of SRR22360817_bin.11 (ParkinsonLab/Chicken_microbiome), a genome-scale metabolic model of an organism or community that the file does not name. It holds 3 reactions.
The model file names no subsystems; reactions are grouped by the subsystem or pathway that their identifiers have in BiGG, VMH, KEGG or MetaCyc, so a group may be only a fragment of its pathway.

1. N-Acetyl-D-glucosamine 1-phosphate 1,6-phosphomutase (rxn01505_c0), EC 5.4.2.3, 2.7.5.2
   N-Acetyl-D-glucosamine 6-phosphate <-> N-Acetyl-D-glucosamine1-phosphate  (cytosol)

2. UTP:N-acetyl-alpha-D-glucosamine-1-phosphate uridylyltransferase (rxn00293_c0), EC 2.7.7.23
   UTP + N-Acetyl-D-glucosamine1-phosphate <-> PPi + UDP-N-acetylglucosamine  (cytosol)

3. Phosphoenolpyruvate:UDP-N-acetyl-D-glucosamine 1-carboxyvinyl-transferase (rxn00461_c0), EC 2.5.1.7
   Phosphoenolpyruvate + UDP-N-acetylglucosamine -> Phosphate + UDP-N-acetylglucosamine enolpyruvate  (cytosol)